One subsystem of 2702.157 (emmamglass/bacterialvaginosis_interactions), a genome-scale metabolic model of Gardnerella vaginalis: 15 reactions and 22 genes.
The model file names no subsystems; reactions are grouped by the subsystem or pathway that their identifiers have in BiGG, VMH, KEGG or MetaCyc, so a group may be only a fragment of its pathway.
Identifiers like bcho:BcFMB_06125 are KEGG genes, often of other species, which seem to stand in for this genome's matching genes.

- 3-Phosphoglycerate ⇌ 2-Phospho-D-glycerate in the cytosol. 2-Phospho-D-glycerate 2,3-phosphomutase (EC 5.4.2.1, 5.4.2.11, 5.4.2.12), encoded by bcho:BcFMB_06125 or mib:UY43_C0001G0586 or nic:DSQ20_01035 or bths:CNY62_11350 or gvg:HMPREF0421_20538 or dei:C4375_07845.
- 2-Phospho-D-glycerate ⇌ H2O + Phosphoenolpyruvate in the cytosol. 14-3-2-protein (EC 4.2.1.11), encoded by gva:HMPREF0424_0662.
- ADP + Phosphoenolpyruvate + H+ ⇌ ATP + Pyruvate in the cytosol. ATP:pyruvate 2-O-phosphotransferase (EC 2.7.1.40), encoded by gva:HMPREF0424_0607.
- Pyruvate + TPP + H+ → CO2 + 2-Hydroxyethyl-ThPP in the cytosol. pyruvate dehydrogenase E1 component alpha subunit (EC 1.2.4.1, 2.2.1.6, 4.1.1.1), encoded by gva:HMPREF0424_1043.
- L-Lactate + NAD ⇌ NADH + Pyruvate + H+ in the cytosol. (S)-Lactate:NAD+ oxidoreductase (EC 1.1.1.27), encoded by gva:HMPREF0424_0663.
- H2O + Glucose-1-phosphate → Phosphate + ALPHA-D-GLUCOSE in the cytosol. Alpha-D-Glucose-1-Phosphate Phosphohydrolase (EC 3.1.3.10), encoded by gvh:HMPREF9231_1023.
- ATP + 3-Phosphoglycerate ⇌ 1,3-Bisphospho-D-glycerate + ADP in the cytosol. 3-PGK (EC 2.7.2.3), encoded by gva:HMPREF0424_0908 or dsd:GD606_04755.
- NAD + Phosphate + Glyceraldehyde3-phosphate ⇌ NADH + H+ + 1,3-Bisphospho-D-glycerate in the cytosol. 3-phosphoglyceraldehyde dehydrogenase (EC 1.2.1.12, 1.2.1.59), encoded by gva:HMPREF0424_0471.
- Ethanol + NAD ⇌ NADH + H+ + Acetaldehyde in the cytosol. ALCOHOL-DEHYDROG-RXN (EC 1.1.1.1, 1.1.1.71), encoded by gva:HMPREF0424_0254.
- 6-O-phosphonato-alpha-D-glucopyranose ⇌ 6-O-phosphonato-beta-D-fructofuranose in the cytosol. RXN-6182 (EC 5.3.1.9), encoded by gva:HMPREF0424_0343 or sniv:SFSGTM_15350.
- 1,6-di-O-phosphonato-beta-D-fructofuranose ⇌ Glycerone-phosphate + Glyceraldehyde3-phosphate in the cytosol. 1,6-Diphosphofructose aldolase (EC 4.1.2.13), encoded by gva:HMPREF0424_0114.
- Glyceraldehyde3-phosphate ⇌ Glycerone-phosphate in the cytosol. Triosephosphate Isomerase (EC 5.3.1.1), encoded by gva:HMPREF0424_0907 or tgy:X802_05030.
- Glucose-1-phosphate ⇌ D-glucose-6-phosphate in the cytosol. Phosphoglucomutase (EC 5.4.2.2, 5.4.2.5), encoded by stur:STURON_00823 or gvh:HMPREF9231_1168.
- D-glucose-6-phosphate ⇌ beta-D-Glucose 6-phosphate in the cytosol. Glucose-6-Phosphate Isomerase (EC 5.1.3.15, 5.3.1.9), encoded by gva:HMPREF0424_0343 or sniv:SFSGTM_15350.
- beta-D-Glucose 6-phosphate ⇌ D-fructose-6-phosphate in the cytosol. Glucose-6-Phosphate Isomerase (EC 5.3.1.9), encoded by gva:HMPREF0424_0343 or sniv:SFSGTM_15350.

Genes: bcho:BcFMB_06125, mib:UY43_C0001G0586, nic:DSQ20_01035, bths:CNY62_11350, gvg:HMPREF0421_20538, dei:C4375_07845, gvh:HMPREF9231_1023, gva:HMPREF0424_0908, dsd:GD606_04755, gva:HMPREF0424_0254, gva:HMPREF0424_1043, gva:HMPREF0424_0343, sniv:SFSGTM_15350, gva:HMPREF0424_0907, tgy:X802_05030, gva:HMPREF0424_0663, gva:HMPREF0424_0607, gva:HMPREF0424_0471, gva:HMPREF0424_0662, gva:HMPREF0424_0114, stur:STURON_00823, gvh:HMPREF9231_1168

Subsystem: Glycolysis / Gluconeogenesis